AGORA2 Staphylococcus aureus subsp aureus 21334: Purine synthesis
Organism: Staphylococcus aureus subsp aureus 21334
11 reactions and 12 genes.

- N6-(1,2-Dicarboxyethyl)-AMP <=> AMP + Fumarate in the cytosol. adenylsuccinate lyase (EC 4.3.2.2), encoded by SA21334_RS10980.
- (S)-2-[5-Amino-1-(5-phospho-D-ribosyl)imidazole-4-carboxamido]succinate <=> 5-Amino-1-(5-Phospho-D-ribosyl)imidazole-4-carboxamide + Fumarate in the cytosol. adenylosuccinate lyase (EC 4.3.2.2), encoded by SA21334_RS10980.
- 10-Formyltetrahydrofolate + 5-Amino-1-(5-Phospho-D-ribosyl)imidazole-4-carboxamide <=> 5-Formamido-1-(5-phospho-D-ribosyl)imidazole-4-carboxamide + 5,6,7,8-Tetrahydrofolate in the cytosol. Phosphoribosylaminoimidazolecarboxamide Formyltransferase (EC 2.1.2.3), encoded by 904768.3.617_12.peg.
- H2O + IMP <=> 5-Formamido-1-(5-phospho-D-ribosyl)imidazole-4-carboxamide in the cytosol. IMP Cyclohydrolase (EC 2.1.2.3, 3.5.4.10), encoded by 904768.3.617_12.peg.
- L-glutamine + H2O + 5-Phospho-alpha-D-ribose 1-diphosphate => L-glutamate + Diphosphate + 5-Phospho-beta-D-ribosylamine in the cytosol. Glutamine Phosphoribosyldiphosphate Amidotransferase (EC 2.4.2.14), encoded by 904768.3.614.peg.
- ATP + Glycine + 5-Phospho-beta-D-ribosylamine => ADP + N1-(5-Phospho-D-ribosyl)glycinamide + H+ + phosphate in the cytosol. phosphoribosylglycinamide synthetase (EC 6.3.4.13), encoded by 904768.3.618.peg.
- 10-Formyltetrahydrofolate + N1-(5-Phospho-D-ribosyl)glycinamide => N2-Formyl-N1-(5-phospho-D-ribosyl)glycinamide + H+ + 5,6,7,8-Tetrahydrofolate in the cytosol. phosphoribosylglycinamide formyltransferase, irreversible (EC 2.1.2.2), encoded by 904768.3.616_3.peg.
- ATP + N2-Formyl-N1-(5-phospho-D-ribosyl)glycinamide + L-glutamine + H2O => ADP + 2-(Formamido)-N1-(5-phospho-D-ribosyl)acetamidine + L-glutamate + H+ + phosphate in the cytosol. Phosphoribosylformylglycinamidine Synthase (EC 6.3.5.3), encoded by 904768.3.611_7.peg or 904768.3.612_6.peg or 904768.3.613_5.peg.
- ATP + 2-(Formamido)-N1-(5-phospho-D-ribosyl)acetamidine => ADP + 5-amino-1-(5-phospho-D-ribosyl)imidazole + 2 H+ + phosphate in the cytosol. phosphoribosylaminoimidazole synthase (EC 6.3.3.1), encoded by 904768.3.615_8.peg.
- 5-amino-1-(5-phospho-D-ribosyl)imidazole + ATP + Bicarbonate => 5-amino-1-(5-phospho-D-ribosyl)imidazole-4-carboxylate + ADP + H+ + phosphate in the cytosol. Phosphoribosylaminoimidazole carboxylase (EC 4.1.1.21), encoded by 904768.3.608_22.peg or 904768.3.609_15.peg.
- 5-amino-1-(5-phospho-D-ribosyl)imidazole-4-carboxylate + L-aspartate + ATP => (S)-2-[5-Amino-1-(5-phospho-D-ribosyl)imidazole-4-carboxamido]succinate + ADP + H+ + phosphate in the cytosol. phosphoribosylaminoimidazolesuccinocarboxamide synthase (EC 6.3.2.6), encoded by 904768.3.610_10.peg.